# Flagellar assembly - Aeromonas hydrophila YL17
KEGG pathway ahd02040
Organism: Aeromonas hydrophila YL17 (Prokaryotes > Bacteria > other Gammaproteobacteria > Aeromonas)
Derived from the reference map by orthology, which does not show that the pathway is active here.
Class: Cellular Processes > Cell motility

## Genes
AI20_12315: flagellar hook-basal body protein FliE [K02408]
AI20_12310: flagellar M-ring protein FliF [K02409]
AI20_12305: flagellar motor switch protein FliG [K02410]
AI20_12300: flagellar assembly protein FliH [K02411]
fliI (AI20_12295): flagellar protein export ATPase FliI [K02412; EC 7.4.2.8]
AI20_12290: flagellar export protein FliJ [K02413]
AI20_12285: flagellar hook-length control protein FliK [K02414]
AI20_18610: flagellar basal body-associated protein FliL [K02415]
fliL (AI20_12280): flagellar basal body-associated protein FliL [K02415]
AI20_12275: flagellar motor switch protein FliM [K02416]
AI20_12270: flagellar motor switch protein FliN [K02417]
AI20_12265: flagellar biosynthesis protein FliO [K02418]
AI20_12260: flagellar biosynthesis protein flip [K02419]
AI20_12255: flagellar biosynthetic protein FliQ [K02420]
AI20_12250: flagellar biosynthetic protein FliR [K02421]
AI20_12240: flagellar biosynthesis protein FlhA [K02400]
AI20_12245: flagellar biosynthetic protein FlhB [K02401]
AI20_05115: flagellar biosynthesis protein FlgA [K02386]
flgB (AI20_05130): flagellar biosynthesis protein FlgB [K02387]
AI20_05135: flagellar basal-body rod protein FlgC [K02388]
AI20_05140: flagellar biosynthesis protein FlgD [K02389]
AI20_05145: flagellar biosynthesis protein FlgE [K02390]
AI20_05150: flagellar biosynthesis protein FlgF [K02391]
flgG (AI20_05155): flagellar basal-body rod protein FlgG [K02392]
AI20_05160: flagellar biosynthesis protein FlgH [K02393]
AI20_05165: flagellar biosynthesis protein FlgI [K02394]
AI20_05170: glucosaminidase [K02395]
AI20_05175: flagellar biosynthesis protein FlgK [K02396]
AI20_05180: flagellar biosynthesis protein FlgL [K02397]
AI20_13770: hypothetical protein [K09860]
AI20_16035: flagellar protein MotX [K21217]
AI20_06245: flagellar protein MotY [K21218]
AI20_10545: flagellin [K02406]
AI20_10550: flagellin [K02406]
AI20_08175: flagellin [K02406]
AI20_10535: flagellar hook protein FliD [K02407]
AI20_10530: flagellar protein FliS [K02422]
AI20_10125: chemotaxis protein MotA [K02556]
AI20_02780: flagellar motor protein PomA [K02556]
motC (AI20_12200): flagellar motor protein [K02556]
AI20_10130: flagellar motor protein MotB [K02557]
motB (AI20_02785): flagellar motor protein MotB [K02557]
AI20_12195: cell envelope biogenesis protein OmpA [K02557]
AI20_13815: flagellar motor protein MotB [K02557]
AI20_05110: flagellar biosynthesis anti-sigma factor FlgM [K02398]
AI20_05105: flagellar biosynthesis protein FlgN [K02399]
AI20_15070: RNA polymerase subunit sigma-70 [K03086]
AI20_05210: Fis family transcriptional regulator [K10941]
AI20_21475: RNA polymerase sigma-54 factor [K03092]
AI20_05220: Fis family transcriptional regulator [K10943]
AI20_12225: RNA polymerase subunit sigma-70 [K02405]
